Pathway: Benzoate degradation - Xanthomonas citri subsp. citri UI6
KEGG pathway xcj00362
Organism: Xanthomonas citri subsp. citri UI6 (Prokaryotes > Bacteria > other Gammaproteobacteria > Xanthomonas)
Projected from a reference pathway through KEGG orthologs, so not all of it need apply to this organism.
Class: Metabolism > Xenobiotics biodegradation and metabolism

## Reactions
* 2-Oxo-2,3-dihydrofuran-5-acetate => 3-Oxoadipate. 2-Oxo-2,3-dihydrofuran-5-acetate + H2O <=> 3-Oxoadipate (R02991, EC 3.1.1.24). Catalysed by 3-oxoadipate enol-lactonase: J158_00489.
* 2-Hydroxy-2,4-pentadienoate => 4-Hydroxy-2-oxopentanoate. 2-Hydroxy-2,4-pentadienoate + H2O <=> 4-Hydroxy-2-oxopentanoate (R02601, EC 4.2.1.80). Catalysed by 2-keto-4-pentenoate hydratase: J158_00276.
* 3-Oxoadipyl-CoA => Succinyl-CoA + Acetyl-CoA. Succinyl-CoA + Acetyl-CoA <=> CoA + 3-Oxoadipyl-CoA (R00829, EC 2.3.1.16, 2.3.1.174). Catalysed by acetyl-CoA acyltransferase: J158_02160; 3-oxoadipyl-CoA thiolase: J158_00485.
* 3,4-Dihydroxybenzoate => 3-Carboxy-cis,cis-muconate. 3,4-Dihydroxybenzoate + Oxygen <=> 3-Carboxy-cis,cis-muconate (R01631, EC 1.13.11.3). Catalysed by protocatechuate 3,4-dioxygenase, alpha subunit: J158_00487; protocatechuate 3,4-dioxygenase, beta subunit: J158_00486.
* 3-Carboxy-cis,cis-muconate => 2-Carboxy-2,5-dihydro-5-oxofuran-2-acetate. 2-Carboxy-2,5-dihydro-5-oxofuran-2-acetate <=> 3-Carboxy-cis,cis-muconate (R03307, EC 5.5.1.2). Catalysed by 3-carboxy-cis,cis-muconate cycloisomerase: J158_00488.
* 2-Carboxy-2,5-dihydro-5-oxofuran-2-acetate <=> 2-Oxo-2,3-dihydrofuran-5-acetate. 2-Carboxy-2,5-dihydro-5-oxofuran-2-acetate <=> 2-Oxo-2,3-dihydrofuran-5-acetate + CO2 (R03470, EC 4.1.1.44). Catalysed by 4-carboxymuconolactone decarboxylase: J158_00490.
* Parapyruvate => Pyruvate. Parapyruvate <=> 2 Pyruvate (R00008, EC 4.1.3.17). Catalysed by 4-hydroxy-4-methyl-2-oxoglutarate aldolase: J158_04286.
* 4-Hydroxybenzoate <=> 3,4-Dihydroxybenzoate. 4-Hydroxybenzoate + Oxygen + NADPH + H+ <=> 3,4-Dihydroxybenzoate + NADP+ + H2O (R01298, EC 1.14.13.2). Catalysed by p-hydroxybenzoate 3-monooxygenase: J158_00474.
* 3-Hydroxypimeloyl-CoA => 3-Oxopimeloyl-CoA. 3-Hydroxypimeloyl-CoA + NAD+ <=> 3-Oxopimeloyl-CoA + NADH + H+ (R05305, EC 1.1.1.35). Catalysed by 3-hydroxyacyl-CoA dehydrogenase / enoyl-CoA hydratase / 3-hydroxybutyryl-CoA epimerase: J158_01458; 3-hydroxyacyl-CoA dehydrogenase: J158_02161.
* 3-Oxopimeloyl-CoA => Glutaryl-CoA. 3-Oxopimeloyl-CoA + CoA <=> Glutaryl-CoA + Acetyl-CoA (R05586, EC 2.3.1.16). Catalysed by acetyl-CoA acyltransferase: J158_02160.
* Glutaryl-CoA => Crotonoyl-CoA. Glutaryl-CoA + Electron-transferring flavoprotein <=> Crotonoyl-CoA + Reduced electron-transferring flavoprotein + CO2 (R02488, EC 1.3.8.6). Catalysed by glutaryl-CoA dehydrogenase: J158_01615.
* Crotonoyl-CoA => (S)-3-Hydroxybutanoyl-CoA. (S)-3-Hydroxybutanoyl-CoA <=> Crotonoyl-CoA + H2O (R03026, EC 4.2.1.17). Catalysed by 3-hydroxyacyl-CoA dehydrogenase / enoyl-CoA hydratase / 3-hydroxybutyryl-CoA epimerase: J158_01458.
* Acetoacetyl-CoA => Acetyl-CoA. 2 Acetyl-CoA <=> CoA + Acetoacetyl-CoA (R00238, EC 2.3.1.16, 2.3.1.9). Catalysed by acetyl-CoA C-acetyltransferase: J158_00328, J158_01489; acetyl-CoA acyltransferase: J158_02160.
* (1E)-4-Oxobut-1-ene-1,2,4-tricarboxylate => 4-Carboxy-4-hydroxy-2-oxoadipate. 4-Carboxy-4-hydroxy-2-oxoadipate <=> (1E)-4-Oxobut-1-ene-1,2,4-tricarboxylate + H2O (R04478, EC 4.2.1.83). Catalysed by 4-oxalmesaconate hydratase: J158_04288.
* 4-Carboxy-4-hydroxy-2-oxoadipate <=> Oxaloacetate + Pyruvate (R00350, EC 4.1.3.17). Catalysed by 4-hydroxy-4-methyl-2-oxoglutarate aldolase: J158_04286.
* (1E)-4-Oxobut-1-ene-1,2,4-tricarboxylate <=> (1E,3E)-4-Hydroxybuta-1,3-diene-1,2,4-tricarboxylate (R07839, EC 5.3.2.8). Catalysed by 4-oxalomesaconate tautomerase: J158_04287.
